Pyruvate metabolism in Bifidobacterium mongoliense DSM 21395
Subsystem of AGORA 1.03 Bifidobacterium mongoliense DSM 21395, a genome-scale metabolic model of Bifidobacterium mongoliense DSM 21395. It holds 13 reactions and 12 genes.

1. aldehyde dehydrogenase (aminoacetaldehyde, nad[c])
   Aminoacetaldehyde + H2O + NAD+ <=> Glycine + 2 H+ + NADH  (cytosol)
   Genes: g.239961.CDS.1447

2. acetaldehyde dehydrogenase (acetylating), EC 1.2.1.10
   acetaldehyde + CoA + NAD+ <=> Acetyl-CoA + H+ + NADH  (cytosol)
   Genes: g.239961.CDS.1560

3. Acetyl-CoA:carbon-dioxide ligase (ADP-forming)
   Acetyl-CoA + Carboxybiotin-carboxyl-carrier protein => Holocarboxylase (biotin covalent bound to Lys residue of apoC) + Malonyl-CoA  (cytosol)
   Genes: g.239961.CDS.1675 and g.239961.CDS.1675

4. phosphotransacetylase, EC 2.3.1.8
   Acetyl-CoA + phosphate <=> Acetyl phosphate + CoA  (cytosol)
   Genes: g.239961.CDS.304

5. acetate kinase, EC 2.7.2.1, 2.7.2.15
   acetate + ATP <=> Acetyl phosphate + ADP  (cytosol)
   Genes: g.239961.CDS.311

6. 2-Oxogluterate synthase
   CO2 + NADH + Succinyl-CoA => 2-Oxoglutarate + CoA + NAD+  (cytosol)
   Genes: g.239961.CDS.948

7. alcohol dehydrogenase (glycerol), EC 1.1.1.21, 1.1.1.72
   D-Glyceraldehyde + H+ + NADH <=> Glycerol + NAD+  (cytosol)
   Genes: g.239961.CDS.1560

8. L-Lactate dehydrogenase (ubiquinone), EC 1.1.2.3
   (S)-lactate + Ubiquinone-8 => pyruvate + Ubiquinol-8  (cytosol)
   Genes: g.239961.CDS.1694

9. L-Lactate dehydrogenase, reversible
   2 Ferricytochrome c + (S)-lactate <=> 2 Ferrocytochrome C + 2 H+ + pyruvate  (cytosol)
   Genes: g.239961.CDS.1694

10. pyruvate formate lyase, EC 2.3.1.54
   CoA + pyruvate => Acetyl-CoA + Formate  (cytosol)
   Genes: g.239961.CDS.418 or g.239961.CDS.321

11. pyruvate oxidase
   H+ + O2 + phosphate + pyruvate => Acetyl phosphate + CO2 + Hydrogen peroxide  (cytosol)
   Genes: g.239961.CDS.1788 or g.239961.CDS.610

12. L-Lactate dehydrogenase (menaquinone), EC 1.1.2.3
   (S)-lactate + Menaquinone 8 => Menaquinol 8 + pyruvate  (cytosol)
   Genes: g.239961.CDS.1694

13. phosphoenolpyruvate carboxylase, EC 4.1.1.31
   CO2 + H2O + Phosphoenolpyruvate => H+ + Oxaloacetate + phosphate  (cytosol)
   Genes: g.239961.CDS.932